Exchange and demand reactions in Bacillus subtilis subsp. subtilis str. 168
Subsystem of Bacillus_subtilis_subsp._subtilis_str._168_SEED_model (yw595/SEED), a genome-scale metabolic model of Bacillus subtilis subsp. subtilis str. 168. It holds 242 reactions.

Boundary reactions, extracellular, both ways: Methyl beta-D-galactoside; L-Gulonolactone; Heme; Urea; 3-aminobutanoic acid; Thiamin; D-Allose; Sorbitol; 2-Deoxy-D-glucose 6-phosphate; HYXN; Maltose; Propionate; D-O-Phosphoserine; dTMP; L-Fucose; Amygdalin; BDOH; H2O; ala-L-glu-L; chromate; D-Arabinose; D-glucose-6-phosphate; GLUM; gly-pro-L; D-Serine; PAN; D-Mannosamine; MOPS; Ursin; Cytidine; Thyminose; L-Glutamate; Lanthionine; D-Ribose; Uracil; AMP; Saligenin; ethanesulfonate; Sucrose; 3'-AMP; Quinol; D-Gulitol; L-Aspartate; Xanthosine; Galactose; Ornithine; Glucose-1-phosphate; Melibiose; Phosphate; Citrulline; Glycerol; Dulcose; 5-Methylthio-D-ribose; D-Methionine; L-Alanine; Fe2+; Aminoethanol; Mn2+; Guanosine; PPi; D-Mannose; L-Histidine; L-Serine; Citrate; D-Mannitol; H+; Phenethylamine; Arsenite; L-Cysteine; Melitose; GABA; D-Glucarate; GMP; Xylose; Ferroxamine; L-Proline; Djenkolate; gamma-butyrobetaine; 6-Phospho-D-gluconate; ARSENOBETAINE; Glycine; Cu2+; alpha-Tolualdehyde; Cd2+; methanesulfonate; 3'-CMP; L-Arginine; Triphosphate; Molybdate; L-Inositol; meso-Tartrate; Hg2+; 3-Phosphoglycerate; D-Malate; Lipoate; Isethionate; Butyro-betaine; L-Asparagine; D-fructose-6-phosphate; Phosphoenolpyruvate; Ala-His; D-Psicose; Palatinose; D-Mucic acid; Guanine; Salicin; CELB; Niacin; Adenosine; 2',3'-Cyclic AMP; gly-glu-L; Formate; Pyruvate; gly-asn-L; fe3; Allantoin; Folate; Nitrate; L-Glutamine; N-Acetyl-D-mannosamine; 2-Phosphoglycolate; L-Cysteate; L-Rhamnose; BIOT; Riboflavin; Thiamine phosphate; UMP; Uridine; AMP 2'-phosphate; 2-(beta-D-Glucosyl)-sn-glycerol; met-L-ala-L; Na+_Na; Uridine 2'-phosphate; L-Isoleucine; D-Mannose1-phosphate; beta-Alanine; L-Tyrosine; Thymidine; Dextrin; Carnitine; Choline; Deoxycytidine; Vitamin B12r; Ca2+; CMP; 2',3'-Cyclic UMP; D-Glucose; D-mannose-6-phosphate; gly-asp-L; Glucuronate.
Boundary reactions, extracellular, both ways: Fumarate; L-Lactate; L-Methionine; Sulfate; Succinate; D-Alanine; D-Fructose; Thioglycolate; Amylotriose; Acetoacetate; Trimetaphosphate; Ferrichrome; Vitamin B12; D-Glutamate; Acetate; L-Valine; Glyoxalate; 2-keto-3-deoxygluconate; Puromycin; L-Threonine; Nitrite; NH3; L-Tryptophan; 2-Oxoglutarate; Neu5Ac; XAN; L-Lysine; Gentiobiose; Cytosine; Ni2+; Phosphoethanolamine; Gly-Met; Mg_Mg; ala-L-Thr-L; Adenine; Phosphocholine; Glycerone; H2S; Taurine; phosphoserine; Zn2+; D-Glucosamine phosphate; Co2+; Gly-Gln; Chorismate; Deoxyadenosine; L-Leucine; Ala-Leu; 2'-Cytidylic acid; butanesulfonate; Carbamoylphosphate; O2; L-Lyxitol; 3'-UMP; CO2; L-Sorbose; 2',3'-Cyclic CMP; Urate; Sulfoacetate; L-alanylglycine; Arsenate; K+; D-Galacturonate; LACT; crotonobetaine; Glycerol-3-phosphate; 2-Phospho-D-glycerate; BET; Antimonite_Sb; L-Threonine phosphate; Ethanol; 5-Oxoproline; Glycolate; Glycogen; ala-L-asp-L; GLCN; TRHL; L-Malate; N-Acetyl-D-glucosamine; L-Arabinose; Phosphoarginine; Stachydrine; Gp; Ectoine; Inosine; Pb; Cys-Gly; Choline sulfate; Ala-Gln; beta-Methylglucoside; hexanesulfonate.
Boundary reactions, cytosol, both ways: Biomass.